Methane metabolism in Parabacteroides distasonis
Subsystem of 823.0 (lanl/friendlyNets), a genome-scale metabolic model of Parabacteroides distasonis. It holds 4 reactions and 7 genes.
The model file names no subsystems; reactions are grouped by the subsystem or pathway that their identifiers have in BiGG, VMH, KEGG or MetaCyc, so a group may be only a fragment of its pathway.

1. S-(hydroxymethyl)glutathione synthase, EC 4.4.1.22
   Formaldehyde + GSH <=> S-(Hydroxymethyl)glutathione  (cytosol)

2. ATP:D-fructose-6-phosphate 1-phosphotransferase, EC 2.7.1.11
   D-fructose-6-phosphate + ATP => D-fructose-1,6-bisphosphate + ADP + H+  (cytosol)
   Genes: QIX65471.1 or QIX65676.1 or QIX64821.1

3. D-Fructose-1,6-bisphosphate 1-phosphohydrolase, EC 3.1.3.11
   H2O + D-fructose-1,6-bisphosphate => Phosphate + D-fructose-6-phosphate  (cytosol)
   Genes: QIX65618.1

4. D-fructose-1,6-bisphosphate D-glyceraldehyde-3-phosphate-lyase (glycerone-phosphate-forming), EC 4.1.2.13
   D-fructose-1,6-bisphosphate <=> Glycerone-phosphate + Glyceraldehyde3-phosphate  (cytosol)
   Genes: QIX65475.1 or QIX67272.1 or QIX63866.1

Genes: QIX65471.1, QIX65676.1, QIX64821.1, QIX65618.1, QIX65475.1, QIX67272.1, QIX63866.1